Arginine and proline metabolism in Enterococcus faecalis T19
Subsystem of AGORA2 Enterococcus faecalis T19, a genome-scale metabolic model of Enterococcus faecalis T19, version 2.01. It holds 15 reactions and 21 genes.

- 5-Deoxyadenosine + H2O -> 5-deoxyribose + Adenine in the cytosol. 5-deoxyadenosine nuclosidase, no gene assigned.
- S-Adenosyl-L-methionine + H+ -> S-Adenosylmethioninamine + CO2 in the cytosol. Adenosylmethionine Decarboxylase (EC 4.1.1.50), no gene assigned. Rhea 15984; KEGG R00178; MetaNetX MNXR95455.
- agmatinium(2+) + H2O -> N-Carbamoylputrescine + Ammonium in the cytosol. Agmantine deiminase (EC 3.5.3.12), encoded by WO7_RS07155. MetaNetX MNXR81576.
- L-arginine + H2O -> L-citrulline + Ammonium in the cytosol. Arginine deiminase (EC 3.5.3.6), encoded by WO7_RS04385. MetaNetX MNXR81722.
- ATP + CO2 + Ammonium <-> ADP + Carbamoyl phosphate + 2 H+ in the cytosol. Carbamate kinase (EC 2.7.2.2), encoded by WO7_RS07160 or WO7_RS15055 or WO7_RS05305 or WO7_RS04395. MetaNetX MNXR81878.
- 2-Oxoglutarate + erythro-4-hydroxy-L-glutamate(1-) -> 4-hydroxy-2-oxoglutarate(2-) + L-glutamate in the cytosol. L-Erythro-4-Hydroxyglutamate:2-Oxoglutarate Aminotransferase (EC 2.6.1.1), encoded by WO7_RS04440 or WO7_RS07920 or WO7_RS14165. MetaNetX MNXR33771.
- 4-hydroxy-2-oxoglutarate(2-) <-> glyoxylate + Pyruvate in the cytosol. 2-dehydro-3-deoxy-phosphogluconate aldolase (EC 4.1.2.14), encoded by (WO7_RS06000 or WO7_RS18065 or WO7_RS05485) and (WO7_RS06000 or WO7_RS05485 or WO7_RS18065). MetaNetX MNXR1487.
- ATP + L-glutamate -> ADP + L-Glutamate 5-phosphate in the cytosol. glutamate 5-kinase (EC 2.7.2.11), encoded by 1169300.3.77.peg. MetaNetX MNXR32778.
- L-Glutamate 5-phosphate + H+ + NADPH <-> L-Glutamate 5-semialdehyde + NADP+ + phosphate in the cytosol. Glutamate-5-semialdehyde dehydrogenase, reversible (EC 1.2.1.41), encoded by 1169300.3.76.peg. MetaNetX MNXR2454.
- N(2)-acetyl-L-ornithine + L-glutamate <-> N-acetyl-L-glutamate(2-) + Ornithine in the cytosol. ornithine transacetylase (EC 2.3.1.35), encoded by 1169300.3.2264_17.peg or 1169300.3.2890_17.peg. MetaNetX MNXR32051.
- Ornithine -> Ammonium + L-proline in the cytosol. ornithine cyclodeaminase (EC 4.3.1.12), encoded by 1169300.3.151.peg or 1169300.3.506.peg. MetaNetX MNXR83536.
- NADP+ + L-proline <-> 1-Pyrroline-5-carboxylate + 2 H+ + NADPH in the cytosol. L-ProlineNADP+ 5-oxidoreductase (EC 1.5.1.2), encoded by WO7_RS14555 or WO7_RS08250. MetaNetX MNXR7299.
- NAD+ + L-proline -> 1-Pyrroline-5-carboxylate + 2 H+ + NADH in the cytosol. L-ProlineNAD+ 5-Oxidoreductase (EC 1.5.1.2, 1.5.99.8), encoded by WO7_RS08250 or WO7_RS14555. Rhea 14108; KEGG R01248; MetaNetX MNXR102303.
- 2-Oxoglutarate + Ornithine -> L-Glutamate 5-semialdehyde + L-glutamate in the cytosol. ornithine transaminase (EC 2.6.1.13), no gene assigned. MetaNetX MNXR32050.
- 5-Methylthioadenosine + H2O -> 5-Methylthio-D-ribose + Adenine in the cytosol. methylthioadenosine nucleosidase (EC 3.2.2.16), encoded by WO7_RS15605 and WO7_RS15605. MetaNetX MNXR3638.

Genes: WO7_RS07155, WO7_RS04385, WO7_RS07160, WO7_RS15055, WO7_RS05305, WO7_RS04395, WO7_RS06000, WO7_RS18065, WO7_RS05485, WO7_RS04440, WO7_RS07920, WO7_RS14165, 1169300.3.76.peg, 1169300.3.77.peg, WO7_RS15605, 1169300.3.151.peg, 1169300.3.506.peg, 1169300.3.2264_17.peg, 1169300.3.2890_17.peg, WO7_RS14555, WO7_RS08250